One subsystem of AGORA2 Streptococcus mutans TCI 234, a genome-scale metabolic model of Streptococcus mutans TCI 234, version 2.01: 129 reactions and 38 genes.

- 14-methyl-hexa-decanoyl-ACP + Coenzyme A <-> acyl carrier protein + fa12coa,Anteiso-C17:0 CoA Anteisoheptadecanoyl-CoA in the cytosol. 14-methyl-hexa-decanoyl-ACP[acyl-carrier-protein] transferase (EC 2.3.1.180), encoded by KAI_RS0105880 or WP_002271043.1 or KAI_RS0107635.
- 2-methylbutanoyl-CoA(4-) + acyl carrier protein <-> 2-methylbutanoyl-ACP,2-methylbutyryl-ACP + Coenzyme A in the cytosol. 2-methylbutanoyl-CoA[acyl-carrier-protein] transferase (EC 2.3.1.180), encoded by KAI_RS0105880 or WP_002271043.1 or KAI_RS0107635.
- 12-methyl-tetra-decanoyl-ACP + Coenzyme A <-> acyl carrier protein + fa4coa,Anteiso-C15:0 CoA Anteisopentadecanoyl-CoA in the cytosol. 12-methyl-tetra-decanoyl-ACP[acyl-carrier-protein] transferase (EC 2.3.1.180), encoded by WP_002271043.1 or KAI_RS0107635 or KAI_RS0105880.
- acyl carrier protein + isobutyryl-CoA(4-) <-> 2-methylpropionyl-ACP,isobutyryl-ACP + Coenzyme A in the cytosol. 2-methylpropionyl-CoA[acyl-carrier-protein] transferase (EC 2.3.1.180), encoded by KAI_RS0105880 or KAI_RS0107635 or WP_002271043.1.
- 14-methyl-pentadecanoyl-ACP + Coenzyme A <-> acyl carrier protein + fa6coa,Iso-C16:0 CoA Isohexadecanoyl-CoA in the cytosol. 14-methyl-pentadecanoyl-ACP[acyl-carrier-protein] transferase (EC 2.3.1.180), encoded by KAI_RS0105880 or KAI_RS0107635 or WP_002271043.1.
- 15-methyl-hexa-decanoyl-ACP + Coenzyme A <-> acyl carrier protein + fa11coa, Iso-C17:0 CoA Isoheptadecanoyl-CoA in the cytosol. 15-methyl-hexa-decanoyl-ACP[acyl-carrier-protein] transferase (EC 2.3.1.180), encoded by KAI_RS0107635 or WP_002271043.1 or KAI_RS0105880.
- 13-methyl-tetra-decanoyl-ACP + Coenzyme A <-> acyl carrier protein + fa3coa,Iso-C15:0 CoA Isopentadecanoyl-CoA in the cytosol. 13-methyl-tetra-decanoyl-ACP[acyl-carrier-protein] transferase (EC 2.3.1.180), encoded by WP_002271043.1 or KAI_RS0107635 or KAI_RS0105880.
- 12-methyl-tridecanoyl-ACP + Coenzyme A <-> acyl carrier protein + fa1coa,Iso-C14:0 CoA Isotetradecanoyl-CoA in the cytosol. 12-methyl-tridecanoyl-ACP[acyl-carrier-protein] transferase (EC 2.3.1.180), encoded by WP_002271043.1 or KAI_RS0107635 or KAI_RS0105880.
- acyl carrier protein + Isovaleryl-CoA <-> 3-methylbutanoyl-ACP,isovaleryl-ACP + Coenzyme A in the cytosol. 3-methylbutanoyl-CoA[acyl-carrier-protein] transferase (EC 2.3.1.180), encoded by KAI_RS0105880 or KAI_RS0107635 or WP_002271043.1.
- Coenzyme A + Palmitoyl-ACP (n-C16:0ACP) <-> acyl carrier protein + Palmitoyl-CoA (n-C16:0CoA) in the cytosol. hexadecanoyl-ACP[acyl-carrier-protein] transferase (EC 2.3.1.180), encoded by KAI_RS0105880 or WP_002271043.1 or KAI_RS0107635.
- Coenzyme A + Octadecanoyl-ACP (n-C18:0ACP) <-> acyl carrier protein + Stearoyl-CoA (n-C18:0CoA) in the cytosol. stearyl-ACP[acyl-carrier-protein] transferase (EC 2.3.1.180), encoded by KAI_RS0107635 or WP_002271043.1 or KAI_RS0105880.
- Coenzyme A + Myristoyl-ACP (n-C14:0ACP) <-> acyl carrier protein + Tetradecanoyl-CoA (n-C14:0CoA) in the cytosol. tetradecanoyl-ACP[acyl-carrier-protein] transferase (EC 2.3.1.180), encoded by WP_002271043.1 or KAI_RS0107635 or KAI_RS0105880.
- 1-tetradecanoyl-sn-glycerol 3-phosphate + Tetradecanoyl-CoA (n-C14:0CoA) -> Coenzyme A + 1,2-ditetradecanoyl-sn-glycerol 3-phosphate in the cytosol. myristoyl-1-acylglycerol-3-phosphate O-acyltransferase (EC 2.3.1.51), encoded by I6L88_RS06015 or KAI_RS0102755.
- CTP + proton + 1,2-ditetradecanoyl-sn-glycerol 3-phosphate -> CDP-1,2-ditetradecanoylglycerol + Diphosphate in the cytosol. CDP-diacylglycerol synthetase (n-C14:0) (EC 2.7.7.41), encoded by WP_019319256.1 or KAI_RS0107765.
- CDP-1,2-ditetradecanoylglycerol + Glycerol 3-phosphate -> CMP + proton + Phosphatidylglycerophosphate (ditetradecanoyl, n-C14:0) in the cytosol. Phosphatidylglycerol synthase (n-C14:0) (EC 2.7.8.5), encoded by KAI_RS0109360 or WP_019319303.1.
- Water + Phosphatidylglycerophosphate (ditetradecanoyl, n-C14:0) -> Phosphatidylglycerol (ditetradecanoyl, n-C14:0) + hydrogenphosphate in the cytosol. phosphatidylglycerol phosphate phosphatase (n-C14:0) (EC 3.1.3.27), encoded by KAI_RS0103935.
- 2 Phosphatidylglycerol (ditetradecanoyl, n-C14:0) <-> cardiolipin (tetratetradecanoyl, n-C14:0) + Glycerol in the cytosol. myristoyl-cardiolipin synthase (EC 2.7.8.-), encoded by KAI_RS0104320.
- 2 Phosphatidylglycerol (dihexadecanoyl, n-C16:0) <-> cardiolipin (tetrahexadecanoyl, n-C16:0) + Glycerol in the cytosol. palmitoyl-cardiolipin synthase (EC 2.7.8.-), encoded by KAI_RS0104320.
- 2 Phosphatidylglycerol (dioctadecanoyl, n-C18:0) <-> cardiolipin (tetraoctadecanoyl, n-C18:0) + Glycerol in the cytosol. stearoyl-cardiolipin synthase (EC 2.7.8.-), encoded by KAI_RS0104320.
- 2 Phosphatidylglycerol (12-methyl-tetradecanoyl, anteiso-C15) <-> cardiolipin (12-methyl-tetradecanoyl, anteiso-C15) + Glycerol in the cytosol. anteisopentadecanoyl-cardiolipin synthase (EC 2.7.8.-), encoded by KAI_RS0104320.
- 2 Phosphatidylglycerol (14-methyl-hexadecanoyl, anteiso-C17) <-> cardiolipin (14-methyl-hexadecanoyl, anteiso-C17) + Glycerol in the cytosol. anteisoheptadecanoyl-cardiolipin synthase (EC 2.7.8.-), encoded by KAI_RS0104320.
- 2 Phosphatidylglycerol (12-methyltridecanoyl, iso-C14) <-> cardiolipin (12-methyl-tridecanoyl, iso-C14) + Glycerol in the cytosol. isotetradecanoyl-cardiolipin synthase (EC 2.7.8.-), encoded by KAI_RS0104320.
- 2 Phosphatidylglycerol (13-methyltetradecanoyl, iso-C15) <-> cardiolipin (13-methyl-tetradecanoyl, iso-C15) + Glycerol in the cytosol. isopentadecanoyl-cardiolipin synthase (EC 2.7.8.-), encoded by KAI_RS0104320.
- 2 Phosphatidylglycerol (14-methylpentadecanoyl, iso-C16) <-> cardiolipin (14-methyl-pentadecanoyl, iso-C16) + Glycerol in the cytosol. isohexadecanoyl-cardiolipin synthase (EC 2.7.8.-), encoded by KAI_RS0104320.
- 2 Phosphatidylglycerol (15-methyl-hexadecanoyl, iso-C17) <-> cardiolipin (15-methyl-hexadecanoyl, iso-C17) + Glycerol in the cytosol. isoheptadecanoyl-cardiolipin synthase (EC 2.7.8.-), encoded by KAI_RS0104320.
- Glycerol + Nicotinamide adenine dinucleotide -> glycerone + proton + Nicotinamide adenine dinucleotide - reduced in the cytosol. Glycerol dehydrogenase (EC 1.1.1.6), encoded by (I6L88_RS06615 or KAI_RS0102165 or KAI_RS0105765 or I6L88_RS03000) or (KAI_RS0105765 or KAI_RS0102165 or I6L88_RS03000 or I6L88_RS06615).
- 1-octadecanoyl-sn-glycerol 3-phosphate + Stearoyl-CoA (n-C18:0CoA) -> Coenzyme A + 1,2-dioctadecanoyl-sn-glycerol 3-phosphate in the cytosol. stearoyl-1-acylglycerol-3-phosphate O-acyltransferase (EC 2.3.1.51), encoded by KAI_RS0102755 or I6L88_RS06015.
- CTP + proton + 1,2-dioctadecanoyl-sn-glycerol 3-phosphate -> CDP-1,2-dioctadecanoylglycerol + Diphosphate in the cytosol. CDP-diacylglycerol synthetase (n-C18:0) (EC 2.7.7.41), encoded by KAI_RS0107765 or WP_019319256.1.
- CDP-1,2-dioctadecanoylglycerol + Glycerol 3-phosphate -> CMP + proton + Phosphatidylglycerophosphate (dioctadecanoyl, n-C18:0) in the cytosol. Phosphatidylglycerol synthase (n-C18:0) (EC 2.7.8.5), encoded by WP_019319303.1 or KAI_RS0109360.
- Water + Phosphatidylglycerophosphate (dioctadecanoyl, n-C18:0) -> Phosphatidylglycerol (dioctadecanoyl, n-C18:0) + hydrogenphosphate in the cytosol. phosphatidylglycerol phosphate phosphatase (n-C18:0) (EC 3.1.3.27), encoded by KAI_RS0103935.
- CDP-1,2-dioctadecanoylglycerol + L-serine -> CMP + proton + phosphatidylserine (dioctadecanoyl, n-C18:0) in the cytosol. Phosphatidylserine syntase (n-C18:0) (EC 2.7.8.8), no gene assigned.
- proton + phosphatidylserine (dioctadecanoyl, n-C18:0) -> Carbon dioxide + phosphatidylethanolamine (dioctadecanoyl, n-C18:0) in the cytosol. Phosphatidylserine decarboxylase (n-C18:0) (EC 4.1.1.65), no gene assigned.
- Water + 1,2-dioctadecanoyl-sn-glycerol 3-phosphate -> 1,2-Diacyl-sn-glycerol (dioctadecanoyl, n-C18:0) + hydrogenphosphate in the cytosol. Phosphatidate phosphatase (n-C18:0) (EC 3.1.3.4), no gene assigned.
- 1,2-Diacyl-sn-glycerol (dioctadecanoyl, n-C18:0) + ATP -> ADP + proton + 1,2-dioctadecanoyl-sn-glycerol 3-phosphate in the cytosol. diacylglycerol kinase (n-C18:0) (EC 2.7.1.107), encoded by KAI_RS0107055 or I6L88_RS02015.
- 1-hexadecanoyl-sn-glycerol 3-phosphate + Palmitoyl-CoA (n-C16:0CoA) -> Coenzyme A + 1,2-dihexadecanoyl-sn-glycerol 3-phosphate in the cytosol. palmitoyl-1-acylglycerol-3-phosphate O-acyltransferase (EC 2.3.1.51), encoded by KAI_RS0102755 or I6L88_RS06015.
- CTP + proton + 1,2-dihexadecanoyl-sn-glycerol 3-phosphate -> CDP-1,2-dihexadecanoylglycerol + Diphosphate in the cytosol. CDP-diacylglycerol synthetase (n-C16:0) (EC 2.7.7.41), encoded by KAI_RS0107765 or WP_019319256.1.
- CDP-1,2-dihexadecanoylglycerol + Glycerol 3-phosphate -> CMP + proton + Phosphatidylglycerophosphate (dihexadecanoyl, n-C16:0) in the cytosol. Phosphatidylglycerol synthase (n-C16:0) (EC 2.7.8.5), encoded by WP_019319303.1 or KAI_RS0109360.
- Water + Phosphatidylglycerophosphate (dihexadecanoyl, n-C16:0) -> Phosphatidylglycerol (dihexadecanoyl, n-C16:0) + hydrogenphosphate in the cytosol. phosphatidylglycerol phosphate phosphatase (n-C16:0) (EC 3.1.3.27), encoded by KAI_RS0103935.
- 1-isotetradecanoyl-sn-glycerol 3-phosphate (12-methyl-tridecanoyl, iso-C14) + fa1coa,Iso-C14:0 CoA Isotetradecanoyl-CoA -> Coenzyme A + proton + 1,2-diisotetradecanoyl-sn-glycerol 3-phosphate (12-methyl-tridecanoyl, iso-C14) in the cytosol. isotetradecanoyl-1-acylglycerol-3-phosphate O-acyltransferase (EC 2.3.1.51), encoded by KAI_RS0102755 or I6L88_RS06015.
- CTP + proton + 1,2-diisotetradecanoyl-sn-glycerol 3-phosphate (12-methyl-tridecanoyl, iso-C14) -> CDP-1,2-diisotetradecanoylglycerol (12-methyl-tridecanoyl, iso-C14) + Diphosphate in the cytosol. isotetradecanoyl-phosphatidate cytidylyltransferase (EC 2.7.7.41), encoded by KAI_RS0107765 or WP_019319256.1.
- CDP-1,2-diisotetradecanoylglycerol (12-methyl-tridecanoyl, iso-C14) + Glycerol 3-phosphate -> CMP + proton + Phosphatidylglycerophosphate (12-methyltridecanoyl, iso-C14) in the cytosol. isotetradecanoyl-CDPdiacylglycerolsn-glycerol-3-phosphate 3-phosphatidyltransferase (EC 2.7.8.5), encoded by KAI_RS0109360 or WP_019319303.1.
- Water + Phosphatidylglycerophosphate (12-methyltridecanoyl, iso-C14) -> Phosphatidylglycerol (12-methyltridecanoyl, iso-C14) + hydrogenphosphate in the cytosol. isotetradecanoyl-Phosphatidylglycerophosphate phosphohydrolase (EC 3.1.3.27), encoded by KAI_RS0103935.
- Glycerol 3-phosphate + proton + fa1coa,Iso-C14:0 CoA Isotetradecanoyl-CoA -> 1-isotetradecanoyl-sn-glycerol 3-phosphate (12-methyl-tridecanoyl, iso-C14) + Coenzyme A in the cytosol. isotetradecanoyl-glycerol-3-phosphate O-acyltransferase (EC 2.3.1.15), encoded by WP_002302968.1 or (KAI_RS0105310 and KAI_RS0100150).
- 1-isopentadecanoyl-sn-glycerol 3-phosphate (13-methyl-tetradecanoyl, iso-C15) + fa3coa,Iso-C15:0 CoA Isopentadecanoyl-CoA -> Coenzyme A + proton + 1,2-diisopentadecanoyl-sn-glycerol 3-phosphate (13-methyl-tetradecanoyl, iso-C15) in the cytosol. isopentadecanoyl-1-acylglycerol-3-phosphate O-acyltransferase (EC 2.3.1.51), encoded by KAI_RS0102755 or I6L88_RS06015.
- CTP + proton + 1,2-diisopentadecanoyl-sn-glycerol 3-phosphate (13-methyl-tetradecanoyl, iso-C15) -> CDP-1,2-diisopentadecanoylglycerol (13-methyl-tetradecanoyl, iso-C15) + Diphosphate in the cytosol. isopentadecanoyl-phosphatidate cytidylyltransferase (EC 2.7.7.41), encoded by WP_019319256.1 or KAI_RS0107765.
- CDP-1,2-diisopentadecanoylglycerol (13-methyl-tetradecanoyl, iso-C15) + Glycerol 3-phosphate -> CMP + proton + Phosphatidylglycerophosphate (13-methyltetradecanoyl, iso-C15) in the cytosol. isopentadecanoyl-CDPdiacylglycerolsn-glycerol-3-phosphate 3-phosphatidyltransferase (EC 2.7.8.5), encoded by KAI_RS0109360 or WP_019319303.1.
- Water + Phosphatidylglycerophosphate (13-methyltetradecanoyl, iso-C15) -> Phosphatidylglycerol (13-methyltetradecanoyl, iso-C15) + hydrogenphosphate in the cytosol. isopentadecanoyl-Phosphatidylglycerophosphate phosphohydrolase (EC 3.1.3.27), encoded by KAI_RS0103935.
- Glycerol 3-phosphate + proton + fa3coa,Iso-C15:0 CoA Isopentadecanoyl-CoA -> 1-isopentadecanoyl-sn-glycerol 3-phosphate (13-methyl-tetradecanoyl, iso-C15) + Coenzyme A in the cytosol. isopentadecanoyl-glycerol-3-phosphate O-acyltransferase (EC 2.3.1.15), encoded by WP_002302968.1 or (KAI_RS0100150 and KAI_RS0105310).
- 1-isoheptadecanoyl-sn-glycerol 3-phosphate (15-methyl-hexadecanoyl, iso-C17) + fa11coa, Iso-C17:0 CoA Isoheptadecanoyl-CoA -> Coenzyme A + 1,2-diisoheptadecanoyl-sn-glycerol 3-phosphate (15-methyl-hexadecanoyl, iso-C17) in the cytosol. isoheptadecanoyl-1-acylglycerol-3-phosphate O-acyltransferase (EC 2.3.1.51), encoded by KAI_RS0102755 or I6L88_RS06015.
- CTP + proton + 1,2-diisoheptadecanoyl-sn-glycerol 3-phosphate (15-methyl-hexadecanoyl, iso-C17) -> CDP-1,2-diisoheptadecanoylglycerol (15-methyl-hexadecanoyl, iso-C17) + Diphosphate in the cytosol. isoheptadecanoyl-phosphatidate cytidylyltransferase (EC 2.7.7.41), encoded by KAI_RS0107765 or WP_019319256.1.
- CDP-1,2-diisoheptadecanoylglycerol (15-methyl-hexadecanoyl, iso-C17) + Glycerol 3-phosphate -> CMP + proton + Phosphatidylglycerophosphate (15-methyl-hexadecanoyl, iso-C17) in the cytosol. isoheptadecanoyl-CDPdiacylglycerolsn-glycerol-3-phosphate 3-phosphatidyltransferase (EC 2.7.8.5), encoded by WP_019319303.1 or KAI_RS0109360.
- Water + Phosphatidylglycerophosphate (15-methyl-hexadecanoyl, iso-C17) -> Phosphatidylglycerol (15-methyl-hexadecanoyl, iso-C17) + hydrogenphosphate in the cytosol. isoheptadecanoyl-Phosphatidylglycerophosphate phosphohydrolase (EC 3.1.3.27), encoded by KAI_RS0103935.
- CDP-1,2-diisoheptadecanoylglycerol (15-methyl-hexadecanoyl, iso-C17) + L-serine -> CMP + proton + Phosphatidylserine (15-methyl-hexadecanoyl, iso-C17) in the cytosol. isoheptadecanoyl-CDPdiacylglycerol-serine O-phosphatidyltransferase (EC 2.7.8.8), no gene assigned.
- proton + Phosphatidylserine (15-methyl-hexadecanoyl, iso-C17) -> Carbon dioxide + Phosphatidylethanolamine (15-methyl-hexadecanoyl, iso-C17) in the cytosol. isoheptadecanoyl-phosphatidylserine decarboxylase (EC 4.1.1.65), no gene assigned.
- Water + 1,2-diisoheptadecanoyl-sn-glycerol 3-phosphate (15-methyl-hexadecanoyl, iso-C17) -> 1,2-Diisoheptadecanoyl-sn-glycerol + hydrogenphosphate in the cytosol. isoheptadecanoyl-phosphatidic acid phosphatase (EC 3.1.3.4), no gene assigned.
- 1,2-Diisoheptadecanoyl-sn-glycerol + ATP -> ADP + proton + 1,2-diisoheptadecanoyl-sn-glycerol 3-phosphate (15-methyl-hexadecanoyl, iso-C17) in the cytosol. isoheptadecanoyl-Diacylglycerol kinase (EC 2.7.1.107), encoded by KAI_RS0107055 or I6L88_RS02015.
- Glycerol 3-phosphate + fa11coa, Iso-C17:0 CoA Isoheptadecanoyl-CoA -> 1-isoheptadecanoyl-sn-glycerol 3-phosphate (15-methyl-hexadecanoyl, iso-C17) + Coenzyme A in the cytosol. isoheptadecanoyl-glycerol-3-phosphate O-acyltransferase (EC 2.3.1.15), encoded by WP_002302968.1 or (KAI_RS0100150 and KAI_RS0105310).
- 1-isohexadecanoyl-sn-glycerol 3-phosphate (14-methyl-pentadecanoyl, iso-C16) + fa6coa,Iso-C16:0 CoA Isohexadecanoyl-CoA -> Coenzyme A + proton + 1,2-diisohexadecanoyl-sn-glycerol 3-phosphate (14-methyl-pentadecanoyl, iso-C16) in the cytosol. isohexadecanoyl-1-acylglycerol-3-phosphate O-acyltransferase (EC 2.3.1.51), encoded by I6L88_RS06015 or KAI_RS0102755.
- CTP + proton + 1,2-diisohexadecanoyl-sn-glycerol 3-phosphate (14-methyl-pentadecanoyl, iso-C16) -> CDP-1,2-diisohexadecanoylglycerol (14-methyl-pentadecanoyl, iso-C16) + Diphosphate in the cytosol. isohexadecanoyl-phosphatidate cytidylyltransferase (EC 2.7.7.41), encoded by WP_019319256.1 or KAI_RS0107765.
- CDP-1,2-diisohexadecanoylglycerol (14-methyl-pentadecanoyl, iso-C16) + Glycerol 3-phosphate -> CMP + proton + Phosphatidylglycerophosphate (14-methylpentadecanoyl, iso-C16) in the cytosol. isohexadecanoyl-CDPdiacylglycerolsn-glycerol-3-phosphate 3-phosphatidyltransferase (EC 2.7.8.5), encoded by WP_019319303.1 or KAI_RS0109360.
- Water + Phosphatidylglycerophosphate (14-methylpentadecanoyl, iso-C16) -> Phosphatidylglycerol (14-methylpentadecanoyl, iso-C16) + hydrogenphosphate in the cytosol. isohexadecanoyl-Phosphatidylglycerophosphate phosphohydrolase (EC 3.1.3.27), encoded by KAI_RS0103935.
- Glycerol 3-phosphate + proton + fa6coa,Iso-C16:0 CoA Isohexadecanoyl-CoA -> 1-isohexadecanoyl-sn-glycerol 3-phosphate (14-methyl-pentadecanoyl, iso-C16) + Coenzyme A in the cytosol. isohexadecanoyl-glycerol-3-phosphate O-acyltransferase (EC 2.3.1.15), encoded by WP_002302968.1 or (KAI_RS0100150 and KAI_RS0105310).
- 1-anteisopentadecanoyl-sn-glycerol 3-phosphate (12-methyl-tetradecanoyl, anteiso-C15) + fa4coa,Anteiso-C15:0 CoA Anteisopentadecanoyl-CoA -> Coenzyme A + proton + 1,2-dianteisopentadecanoyl-sn-glycerol 3-phosphate (12-methyl-tetradecanoyl, anteiso-C15) in the cytosol. anteisopentadecanoyl-1-acylglycerol-3-phosphate O-acyltransferase (EC 2.3.1.51), encoded by I6L88_RS06015 or KAI_RS0102755.
- CTP + proton + 1,2-dianteisopentadecanoyl-sn-glycerol 3-phosphate (12-methyl-tetradecanoyl, anteiso-C15) -> CDP-1,2-dianteisopentadecanoylglycerol (12-methyl-tetradecanoyl, anteiso-C15) + Diphosphate in the cytosol. anteisopentadecanoyl-phosphatidate cytidylyltransferase (EC 2.7.7.41), encoded by KAI_RS0107765 or WP_019319256.1.
- CDP-1,2-dianteisopentadecanoylglycerol (12-methyl-tetradecanoyl, anteiso-C15) + Glycerol 3-phosphate -> CMP + proton + Phosphatidylglycerophosphate (12-methyl-tetradecanoyl, anteiso-C15) in the cytosol. anteisopentadecanoyl-CDPdiacylglycerolsn-glycerol-3-phosphate 3-phosphatidyltransferase (EC 2.7.8.5), encoded by WP_019319303.1 or KAI_RS0109360.
- Water + Phosphatidylglycerophosphate (12-methyl-tetradecanoyl, anteiso-C15) -> Phosphatidylglycerol (12-methyl-tetradecanoyl, anteiso-C15) + hydrogenphosphate in the cytosol. anteisopentadecanoyl-Phosphatidylglycerophosphate phosphohydrolase (EC 3.1.3.27), encoded by KAI_RS0103935.
- fa4coa,Anteiso-C15:0 CoA Anteisopentadecanoyl-CoA + Glycerol 3-phosphate + proton -> 1-anteisopentadecanoyl-sn-glycerol 3-phosphate (12-methyl-tetradecanoyl, anteiso-C15) + Coenzyme A in the cytosol. anteisopentadecanoyl-glycerol-3-phosphate O-acyltransferase (EC 2.3.1.15), encoded by WP_002302968.1 or (KAI_RS0105310 and KAI_RS0100150).
- 1-anteisoheptadecanoyl-sn-glycerol 3-phosphate (14-methyl-hexadecanoyl, anteiso-C17) + fa12coa,Anteiso-C17:0 CoA Anteisoheptadecanoyl-CoA -> Coenzyme A + 1,2-dianteisoheptadecanoyl-sn-glycerol 3-phosphate (14-methyl-hexadecanoyl, anteiso-C17) in the cytosol. anteisoheptadecanoyl-1-acylglycerol-3-phosphate O-acyltransferase (EC 2.3.1.51), encoded by I6L88_RS06015 or KAI_RS0102755.
- CTP + proton + 1,2-dianteisoheptadecanoyl-sn-glycerol 3-phosphate (14-methyl-hexadecanoyl, anteiso-C17) -> CDP-1,2-dianteisoheptadecanoylglycerol (14-methyl-hexadecanoyl, anteiso-C17) + Diphosphate in the cytosol. anteisoheptadecanoyl-phosphatidate cytidylyltransferase (EC 2.7.7.41), encoded by KAI_RS0107765 or WP_019319256.1.
- CDP-1,2-dianteisoheptadecanoylglycerol (14-methyl-hexadecanoyl, anteiso-C17) + Glycerol 3-phosphate -> CMP + proton + Phosphatidylglycerophosphate (14-methyl-hexadecanoyl, anteiso-C17) in the cytosol. anteisoheptadecanoyl-CDPdiacylglycerolsn-glycerol-3-phosphate 3-phosphatidyltransferase (EC 2.7.8.5), encoded by KAI_RS0109360 or WP_019319303.1.
- Water + Phosphatidylglycerophosphate (14-methyl-hexadecanoyl, anteiso-C17) -> Phosphatidylglycerol (14-methyl-hexadecanoyl, anteiso-C17) + hydrogenphosphate in the cytosol. anteisoheptadecanoyl-Phosphatidylglycerophosphate phosphohydrolase (EC 3.1.3.27), encoded by KAI_RS0103935.
- CDP-1,2-dianteisoheptadecanoylglycerol (14-methyl-hexadecanoyl, anteiso-C17) + L-serine -> CMP + proton + Phosphatidylserine (14-methyl-hexadecanoyl, anteiso-C17) in the cytosol. anteisoheptadecanoyl-CDPdiacylglycerol-serine O-phosphatidyltransferase (EC 2.7.8.8), no gene assigned.
- proton + Phosphatidylserine (14-methyl-hexadecanoyl, anteiso-C17) -> Carbon dioxide + Phosphatidylethanolamine (14-methyl-hexadecanoyl, anteiso-C17) in the cytosol. anteisoheptadecanoyl-phosphatidylserine decarboxylase (EC 4.1.1.65), no gene assigned.
- Water + 1,2-dianteisoheptadecanoyl-sn-glycerol 3-phosphate (14-methyl-hexadecanoyl, anteiso-C17) -> 1,2-Dianteisoheptadecanoyl-sn-glycerol + hydrogenphosphate in the cytosol. anteisoheptadecanoyl-phosphatidic acid phosphatase (EC 3.1.3.4), no gene assigned.
- 1,2-Dianteisoheptadecanoyl-sn-glycerol + UDPglucose <-> proton + Monoglucosyl-1,2 dianteisoheptadecanoylglycerol + UDP in the cytosol. anteisoheptadecanoyl-UDP-glucosyltransferase (monoglucosyl), no gene assigned.
- Monoglucosyl-1,2 dianteisoheptadecanoylglycerol + UDPglucose <-> Diglucosyl-1,2 dianteisoheptadecanoylglycerol + proton + UDP in the cytosol. anteisoheptadecanoyl-UDP-glucosyltransferase (diglucosyl), no gene assigned.
- 1,2-Dianteisoheptadecanoyl-sn-glycerol + ATP -> ADP + proton + 1,2-dianteisoheptadecanoyl-sn-glycerol 3-phosphate (14-methyl-hexadecanoyl, anteiso-C17) in the cytosol. anteisoheptadecanoyl-Diacylglycerol kinase (EC 2.7.1.107), encoded by I6L88_RS02015 or KAI_RS0107055.
- fa12coa,Anteiso-C17:0 CoA Anteisoheptadecanoyl-CoA + Glycerol 3-phosphate -> 1-anteisoheptadecanoyl-sn-glycerol 3-phosphate (14-methyl-hexadecanoyl, anteiso-C17) + Coenzyme A in the cytosol. anteisoheptadecanoyl-glycerol-3-phosphate O-acyltransferase (EC 2.3.1.15), encoded by WP_002302968.1 or (KAI_RS0105310 and KAI_RS0100150).
- Acetyl-CoA + Water + 2,3,4,5-Tetrahydrodipicolinate <-> N Acetyl L 2 amino 6 oxopimelate + Coenzyme A in the cytosol. apolipoprotein N acyl transferase (EC 2.3.1.-), encoded by KAI_RS0101350 or WP_002262903.1.
- 1,2-Diacyl-sn-glycerol (didodecanoyl, n-C12:0) + ATP -> ADP + proton + 1,2-didodecanoyl-sn-glycerol 3-phosphate in the cytosol. diacylglycerol kinase (n-C12:0) (EC 2.7.1.107), encoded by KAI_RS0107055 or I6L88_RS02015.
- CTP + proton + 1,2-didodecanoyl-sn-glycerol 3-phosphate -> CDP-1,2-didodecanoylglycerol + Diphosphate in the cytosol. CDP-diacylglycerol synthetase (n-C12:0) (EC 2.7.7.41), encoded by WP_019319256.1 or KAI_RS0107765.
- CDP-1,2-didodecanoylglycerol + Glycerol 3-phosphate -> CMP + proton + Phosphatidylglycerophosphate (didodecanoyl, n-C12:0) in the cytosol. Phosphatidylglycerol synthase (n-C12:0) (EC 2.7.8.5), encoded by KAI_RS0109360 or WP_019319303.1.
- Water + Phosphatidylglycerophosphate (didodecanoyl, n-C12:0) -> Phosphatidylglycerol (didodecanoyl, n-C12:0) + hydrogenphosphate in the cytosol. phosphatidylglycerol phosphate phosphatase (n-C14:0) (EC 3.1.3.27), encoded by KAI_RS0103935.
- 1,2-Diacyl-sn-glycerol (ditetradecanoyl, n-C14:0) + ATP -> ADP + proton + 1,2-ditetradecanoyl-sn-glycerol 3-phosphate in the cytosol. diacylglycerol kinase (n-C14:0) (EC 2.7.1.107), encoded by KAI_RS0107055 or I6L88_RS02015.
- 1,2-Diacyl-sn-glycerol (ditetradec-7-enoyl, n-C14:1) + ATP -> ADP + proton + 1,2-ditetradec-7-enoyl-sn-glycerol 3-phosphate in the cytosol. diacylglycerol kinase (n-C14:1) (EC 2.7.1.107), encoded by KAI_RS0107055 or I6L88_RS02015.
- CTP + proton + 1,2-ditetradec-7-enoyl-sn-glycerol 3-phosphate -> CDP-1,2-ditetradec-7-enoylglycerol + Diphosphate in the cytosol. CDP-diacylglycerol synthetase (n-C14:1) (EC 2.7.7.41), encoded by WP_019319256.1 or KAI_RS0107765.
- CDP-1,2-ditetradec-7-enoylglycerol + Glycerol 3-phosphate -> CMP + proton + Phosphatidylglycerophosphate (ditetradec-7-enoyl, n-C14:1) in the cytosol. Phosphatidylglycerol synthase (n-C14:1) (EC 2.7.8.5), encoded by WP_019319303.1 or KAI_RS0109360.
- Water + Phosphatidylglycerophosphate (ditetradec-7-enoyl, n-C14:1) -> Phosphatidylglycerol (ditetradec-7-enoyl, n-C14:1) + hydrogenphosphate in the cytosol. phosphatidylglycerol phosphate phosphatase (n-C14:1) (EC 3.1.3.27), encoded by KAI_RS0103935.
- 1,2-Diacyl-sn-glycerol (dihexadecanoyl, n-C16:0) + ATP -> ADP + proton + 1,2-dihexadecanoyl-sn-glycerol 3-phosphate in the cytosol. diacylglycerol kinase (n-C16:0) (EC 2.7.1.107), encoded by KAI_RS0107055 or I6L88_RS02015.
- 1,2-Diacyl-sn-glycerol (dihexadec-9-enoyl, n-C16:1) + ATP -> ADP + proton + 1,2-dihexadec-9-enoyl-sn-glycerol 3-phosphate in the cytosol. diacylglycerol kinase (n-C16:1) (EC 2.7.1.107), encoded by KAI_RS0107055 or I6L88_RS02015.
- CTP + proton + 1,2-dihexadec-9-enoyl-sn-glycerol 3-phosphate -> CDP-1,2-dihexadec-9-enoylglycerol + Diphosphate in the cytosol. CDP-diacylglycerol synthetase (n-C16:1) (EC 2.7.7.41), encoded by WP_019319256.1 or KAI_RS0107765.
- CDP-1,2-dihexadec-9-enoylglycerol + Glycerol 3-phosphate -> CMP + proton + Phosphatidylglycerophosphate (dihexadec-9-enoyl, n-C16:1) in the cytosol. Phosphatidylglycerol synthase (n-C16:1) (EC 2.7.8.5), encoded by KAI_RS0109360 or WP_019319303.1.
- Water + Phosphatidylglycerophosphate (dihexadec-9-enoyl, n-C16:1) -> Phosphatidylglycerol (dihexadec-9-enoyl, n-C16:1) + hydrogenphosphate in the cytosol. phosphatidylglycerol phosphate phosphatase (n-C16:1) (EC 3.1.3.27), encoded by KAI_RS0103935.
- 1,2-Diacyl-sn-glycerol (dioctadec-11-enoyl, n-C18:1) + ATP -> ADP + proton + 1,2-dioctadec-11-enoyl-sn-glycerol 3-phosphate in the cytosol. diacylglycerol kinase (n-C18:1) (EC 2.7.1.107), encoded by I6L88_RS02015 or KAI_RS0107055.
- CTP + proton + 1,2-dioctadec-11-enoyl-sn-glycerol 3-phosphate -> CDP-1,2-dioctadec-11-enoylglycerol + Diphosphate in the cytosol. CDP-diacylglycerol synthetase (n-C18:1) (EC 2.7.7.41), encoded by KAI_RS0107765 or WP_019319256.1.
- CDP-1,2-dioctadec-11-enoylglycerol + Glycerol 3-phosphate -> CMP + proton + Phosphatidylglycerophosphate (dioctadec-11-enoyl, n-C18:1) in the cytosol. Phosphatidylglycerol synthase (n-C18:1) (EC 2.7.8.5), encoded by KAI_RS0109360 or WP_019319303.1.
- Water + Phosphatidylglycerophosphate (dioctadec-11-enoyl, n-C18:1) -> Phosphatidylglycerol (dioctadec-11-enoyl, n-C18:1) + hydrogenphosphate in the cytosol. phosphatidylglycerol phosphate phosphatase (n-C18:1) (EC 3.1.3.27), encoded by KAI_RS0103935.
- (2-Aminoethyl)phosphonate + CTP + proton -> CMP-2-aminoethylphosphonate + Diphosphate in the cytosol. Ethanolamine-Phosphate Cytidylyltransferase (EC 2.7.7.14), encoded by KAI_RS0107830.
- sn-Glycero-3-phosphocholine + Water -> Choline + Glycerol 3-phosphate + proton in the cytosol. Glycerophosphodiester Phosphodiesterase (Glycerophosphocholine) (EC 3.1.4.2, 3.1.4.46), encoded by WP_002275956.1 or KAI_RS0106030 or KAI_RS0103190.
- Choline + Nicotinamide adenine dinucleotide phosphate <-> betaine aldehyde + proton + Nicotinamide adenine dinucleotide phosphate - reduced in the cytosol. Choline dehydrogenase (NADP), encoded by KAI_RS0108100 or KAI_RS0100585.
- ATP + Choline -> ADP + choline phosphate(1-) + proton in the cytosol. Choline Kinase (EC 2.7.1.32), encoded by KAI_RS0100740 or WP_002265109.1.
- Dodecanoyl-ACP (n-C12:0ACP) + Glycerol 3-phosphate -> 1-acyl-sn-glycerol 3-phosphate(2-) + acyl carrier protein in the cytosol. glycerol-3-phosphate acyltransferase (C12:0) (EC 2.3.1.15), encoded by WP_002302968.1 or (KAI_RS0105310 and KAI_RS0100150).
- 1-acyl-sn-glycerol 3-phosphate(2-) + Dodecanoyl-ACP (n-C12:0ACP) -> acyl carrier protein + 1,2-didodecanoyl-sn-glycerol 3-phosphate in the cytosol. 1-tetradecanoyl-sn-glycerol 3-phosphate O-acyltransferase (n-C12:0) (EC 2.3.1.51), encoded by I6L88_RS06015 or KAI_RS0102755.
- Glycerol 3-phosphate + Myristoyl-ACP (n-C14:0ACP) -> 1-tetradecanoyl-sn-glycerol 3-phosphate + acyl carrier protein in the cytosol. glycerol-3-phosphate acyltransferase (C14:0) (EC 2.3.1.15), encoded by WP_002302968.1 or (KAI_RS0100150 and KAI_RS0105310).
- 1-tetradecanoyl-sn-glycerol 3-phosphate + Myristoyl-ACP (n-C14:0ACP) -> acyl carrier protein + 1,2-ditetradecanoyl-sn-glycerol 3-phosphate in the cytosol. 1-tetradecanoyl-sn-glycerol 3-phosphate O-acyltransferase (n-C14:0) (EC 2.3.1.51), encoded by KAI_RS0102755 or I6L88_RS06015.
- Glycerol 3-phosphate + cis-tetradec-7-enoyl-[acyl-carrier protein] (n-C14:1) -> 1-tetradec-7-enoyl-sn-glycerol 3-phosphate + acyl carrier protein in the cytosol. glycerol-3-phosphate acyltransferase (C14:1) (EC 2.3.1.15), encoded by WP_002302968.1 or (KAI_RS0105310 and KAI_RS0100150).
- 1-tetradec-7-enoyl-sn-glycerol 3-phosphate + cis-tetradec-7-enoyl-[acyl-carrier protein] (n-C14:1) -> acyl carrier protein + 1,2-ditetradec-7-enoyl-sn-glycerol 3-phosphate in the cytosol. 1-tetradec-7-enoyl-sn-glycerol 3-phosphate O-acyltransferase (n-C14:1) (EC 2.3.1.51), encoded by KAI_RS0102755 or I6L88_RS06015.
- Glycerol 3-phosphate + Palmitoyl-ACP (n-C16:0ACP) -> 1-hexadecanoyl-sn-glycerol 3-phosphate + acyl carrier protein in the cytosol. glycerol-3-phosphate acyltransferase (C16:0) (EC 2.3.1.15), encoded by WP_002302968.1 or (KAI_RS0105310 and KAI_RS0100150).
- 1-hexadecanoyl-sn-glycerol 3-phosphate + Palmitoyl-ACP (n-C16:0ACP) -> acyl carrier protein + 1,2-dihexadecanoyl-sn-glycerol 3-phosphate in the cytosol. 1-hexadecanoyl-sn-glycerol 3-phosphate O-acyltransferase (n-C16:0) (EC 2.3.1.51), encoded by I6L88_RS06015 or KAI_RS0102755.
- Glycerol 3-phosphate + cis-hexadec-9-enoyl-[acyl-carrier protein] (n-C16:1) -> 1-hexadec-9-enoyl-sn-glycerol 3-phosphate + acyl carrier protein in the cytosol. glycerol-3-phosphate acyltransferase (C16:1) (EC 2.3.1.15), encoded by WP_002302968.1 or (KAI_RS0105310 and KAI_RS0100150).
- 1-hexadec-9-enoyl-sn-glycerol 3-phosphate + cis-hexadec-9-enoyl-[acyl-carrier protein] (n-C16:1) -> acyl carrier protein + 1,2-dihexadec-9-enoyl-sn-glycerol 3-phosphate in the cytosol. 1-hexadec-7-enoyl-sn-glycerol 3-phosphate O-acyltransferase (n-C16:1) (EC 2.3.1.51), encoded by I6L88_RS06015 or KAI_RS0102755.
- Glycerol 3-phosphate + Octadecanoyl-ACP (n-C18:0ACP) -> 1-octadecanoyl-sn-glycerol 3-phosphate + acyl carrier protein in the cytosol. glycerol-3-phosphate acyltransferase (C18:0) (EC 2.3.1.15), encoded by WP_002302968.1 or (KAI_RS0100150 and KAI_RS0105310).
- 1-octadecanoyl-sn-glycerol 3-phosphate + Octadecanoyl-ACP (n-C18:0ACP) -> acyl carrier protein + 1,2-dioctadecanoyl-sn-glycerol 3-phosphate in the cytosol. 1-octadecanoyl-sn-glycerol 3-phosphate O-acyltransferase (n-C18:0) (EC 2.3.1.51), encoded by KAI_RS0102755 or I6L88_RS06015.
- Glycerol 3-phosphate + cis-octadec-11-enoyl-[acyl-carrier protein] (n-C18:1) -> 1-octadec-11-enoyl-sn-glycerol 3-phosphate + acyl carrier protein in the cytosol. glycerol-3-phosphate acyltransferase (C18:1) (EC 2.3.1.15), encoded by WP_002302968.1 or (KAI_RS0105310 and KAI_RS0100150).
- 1-octadec-11-enoyl-sn-glycerol 3-phosphate + cis-octadec-11-enoyl-[acyl-carrier protein] (n-C18:1) -> acyl carrier protein + 1,2-dioctadec-11-enoyl-sn-glycerol 3-phosphate in the cytosol. 1-octadec-7-enoyl-sn-glycerol 3-phosphate O-acyltransferase (n-C18:1) (EC 2.3.1.51), encoded by I6L88_RS06015 or KAI_RS0102755.
- CTP + Glycerol 3-phosphate + proton -> CDPglycerol + Diphosphate in the cytosol. glycerol-3-phosphate cytidylyltransferase (EC 2.7.7.39), no gene assigned.
- Glycerol 3-phosphate + Nicotinamide adenine dinucleotide <-> Dihydroxyacetone phosphate + proton + Nicotinamide adenine dinucleotide - reduced in the cytosol. Glycerol-3-Phosphate Dehydrogenase (NAD) (EC 1.1.1.94), encoded by KAI_RS0101375 or KAI_RS0101375.
- Dihydroxyacetone phosphate + Water -> glycerone + hydrogenphosphate in the cytosol. Alkaline Phosphatase (EC 3.1.3.1), encoded by I6L88_RS05345.
- Acyl coenzyme A + Dihydroxyacetone phosphate <-> 1-acylglycerone 3-phosphate(2-) + Coenzyme A + proton in the cytosol. Acyl-CoA:glycerone-phosphate O-acyltransferase, encoded by KAI_RS0106385 or WP_002265202.1.
- Glycerol 3-phosphate + Nicotinamide adenine dinucleotide phosphate -> Dihydroxyacetone phosphate + proton + Nicotinamide adenine dinucleotide phosphate - reduced in the cytosol. glycerol-3-phosphate dehydrogenase (NADP) (EC 1.1.1.94), encoded by KAI_RS0101375 or KAI_RS0101375.
- sn-Glycero-3-phosphoethanolamine + Water -> Ethanolamine + Glycerol 3-phosphate + proton in the cytosol. Glycerophosphodiester phosphodiesterase (Glycerophosphoethanolamine) (EC 3.1.4.46), encoded by WP_002275956.1 or KAI_RS0106030 or KAI_RS0103190.
- Glycerophosphoglycerol + Water -> Glycerol 3-phosphate + Glycerol + proton in the cytosol. Glycerophosphodiester phosphodiesterase (Glycerophosphoglycerol) (EC 3.1.4.46), encoded by WP_002275956.1 or KAI_RS0103190 or KAI_RS0106030.
- 1,2-Dianteisopentadecanoyl-sn-glycerol + ATP -> ADP + proton + 1,2-dianteisopentadecanoyl-sn-glycerol 3-phosphate (12-methyl-tetradecanoyl, anteiso-C15) in the cytosol. anteisopentadecanoyl-Diacylglycerol kinase (EC 2.7.1.107), encoded by KAI_RS0107055 or I6L88_RS02015.
- 1,2-Diisohexadecanoyl-sn-glycerol + ATP -> ADP + proton + 1,2-diisohexadecanoyl-sn-glycerol 3-phosphate (14-methyl-pentadecanoyl, iso-C16) in the cytosol. isohexadecanoyl-Diacylglycerol kinase (EC 2.7.1.107), encoded by KAI_RS0107055 or I6L88_RS02015.
- 1,2-Diisopentadecanoyl-sn-glycerol + ATP -> ADP + proton + 1,2-diisopentadecanoyl-sn-glycerol 3-phosphate (13-methyl-tetradecanoyl, iso-C15) in the cytosol. isopentadecanoyl-Diacylglycerol kinase (EC 2.7.1.107), encoded by I6L88_RS02015 or KAI_RS0107055.
- 1,2-Diisotetradecanoyl-sn-glycerol + ATP -> ADP + proton + 1,2-diisotetradecanoyl-sn-glycerol 3-phosphate (12-methyl-tridecanoyl, iso-C14) in the cytosol. isotetradecanoyl-Diacylglycerol kinase (EC 2.7.1.107), encoded by KAI_RS0107055 or I6L88_RS02015.
- 2-Acyl-Sn-Glycero-3-Phosphocholine <-> lysophosphatidylcholine in the cytosol. Lysolecithin 2,3-acylmutase, encoded by KAI_RS0106220 or WP_002269435.1.
- CTP + O-phosphonatoethanaminium(1-) + proton -> CDP-ethanolamine(1-) + Diphosphate in the cytosol. Phosphoethanolamine Cytidyltransferase (EC 2.7.7.14), encoded by KAI_RS0107830.
- 1-alkyl 2-acylglycerol + CDP-ethanolamine(1-) + proton -> 1-alkyl 2-acylglycerol 3-phosphoethanolamine + CMP + Water in the cytosol. Alkyl Acylglycerol Phosphoethanolamine Transferase, encoded by KAI_RS0101985 or WP_002267020.1.

Genes: KAI_RS0105880, WP_002271043.1, KAI_RS0107635, I6L88_RS06015, KAI_RS0102755, KAI_RS0101985, WP_002267020.1, I6L88_RS05345, KAI_RS0101350, WP_002262903.1, KAI_RS0108100, KAI_RS0100585, KAI_RS0100740, WP_002265109.1, KAI_RS0104320, KAI_RS0107055, I6L88_RS02015, WP_019319256.1, KAI_RS0107765, KAI_RS0107830, WP_002302968.1, KAI_RS0105310, KAI_RS0100150, KAI_RS0101375, I6L88_RS06615, KAI_RS0102165, KAI_RS0105765, I6L88_RS03000, WP_002275956.1, KAI_RS0106030, KAI_RS0103190, KAI_RS0106385, WP_002265202.1, KAI_RS0106220, WP_002269435.1, KAI_RS0103935, KAI_RS0109360, WP_019319303.1

Subsystem: Glycerophospholipid metabolism